Pathway: Tyrosine metabolism - Streptomyces sp. 4F
KEGG pathway strf00350
Organism: Streptomyces sp. 4F (Prokaryotes > Bacteria > Actinomycetota > Streptomyces)
Genes are placed on KEGG's reference pathway by orthology. The organism may not use every step.
Class: Metabolism > Amino acid metabolism

Tyrosine degradation, tyrosine => homogentisate (module M00044, partly present)
1. L-Tyrosine <=> 3-(4-Hydroxyphenyl)pyruvate. L-Tyrosine + 2-Oxoglutarate <=> 3-(4-Hydroxyphenyl)pyruvate + L-Glutamate (R00734, EC 2.6.1.1, 2.6.1.9). Catalysed by aspartate aminotransferase: ASR50_21240; histidinol-phosphate aminotransferase: ASR50_09025, ASR50_10015, ASR50_17050.
2. 3-(4-Hydroxyphenyl)pyruvate => Homogentisate. 3-(4-Hydroxyphenyl)pyruvate + Oxygen <=> Homogentisate + CO2 (R02521, EC 1.13.11.27). Catalysed by 4-hydroxyphenylpyruvate dioxygenase: ASR50_14160.
3. Homogentisate => 4-Maleylacetoacetate. Homogentisate + Oxygen <=> 4-Maleylacetoacetate (R02519, EC 1.13.11.5). Catalysed by homogentisate 1,2-dioxygenase: ASR50_08210.
4. 4-Maleylacetoacetate => 4-Fumarylacetoacetate. Reaction R03181. No gene is listed for this step.
5. 4-Fumarylacetoacetate => Acetoacetate + Fumarate. Acetoacetate + Fumarate <=> 4-Fumarylacetoacetate + H2O (R01364, EC 3.7.1.2). Catalysed by fumarylacetoacetase: ASR50_21005.

Further reactions
5-Carboxymethyl-2-hydroxymuconate <=> 5-Carboxy-2-oxohept-3-enedioate (R04379, EC 5.3.3.10). Catalysed by 5-carboxymethyl-2-hydroxymuconate isomerase: ASR50_10815.
Maleylpyruvate <=> 3-Fumarylpyruvate (R03868, EC 5.2.1.4). Catalysed by maleylpyruvate isomerase: ASR50_09550.
4-Hydroxyphenylacetaldehyde => 4-Hydroxyphenylethanol. 4-Hydroxyphenylethanol + NAD+ <=> 4-Hydroxyphenylacetaldehyde + NADH + H+ (R04304, EC 1.1.1.90). Catalysed by aryl-alcohol dehydrogenase: ASR50_01555, ASR50_31070.
Succinate semialdehyde => Succinate. Succinate semialdehyde + NAD+ + H2O <=> Succinate + NADH + H+ (R00713, EC 1.2.1.16). Catalysed by succinate-semialdehyde dehydrogenase / glutarate-semialdehyde dehydrogenase: ASR50_05840, gabD2 (ASR50_21855).
Succinate semialdehyde => Succinate. Succinate semialdehyde + NADP+ + H2O <=> Succinate + NADPH + H+ (R00714, EC 1.2.1.16, 1.2.1.79). Catalysed by succinate-semialdehyde dehydrogenase / glutarate-semialdehyde dehydrogenase: ASR50_05840, gabD2.
3,4-Dihydroxyphenylethyleneglycol <=> 3,4-Dihydroxymandelaldehyde. 3,4-Dihydroxyphenylethyleneglycol + NAD+ <=> 3,4-Dihydroxymandelaldehyde + NADH + H+ (R04880, EC 1.1.1.1). Catalysed by S-(hydroxymethyl)glutathione dehydrogenase / alcohol dehydrogenase: ASR50_08165; alcohol dehydrogenase, propanol-preferring: ASR50_03195, ASR50_13210, ASR50_32600.

Compounds on the reference map, across all species
Pyruvate; Succinate; L-Tyrosine; Fumarate; Phenol; Acetoacetate; Succinate semialdehyde; 3,4-Dihydroxy-L-phenylalanine; Tyramine; Hydroquinone; Homogentisate; L-Noradrenaline; 2,5-Dihydroxybenzoate; 4-Hydroxyphenylacetate; L-Adrenaline; 4-Coumarate; Dopaquinone; 4-Maleylacetoacetate; 3,5-Diiodo-L-tyrosine; 4-Fumarylacetoacetate; 3,4-Dihydroxyphenylacetate; 3-(4-Hydroxyphenyl)pyruvate; Maleic acid; L-Dopachrome; Thyroxine; Rosmarinate; Maleylpyruvate; N-Methyltyramine; Triiodothyronine; 3-Fumarylpyruvate; 3-Iodo-L-tyrosine; 2-Oxohept-3-enedioate; 4-Chlorophenylacetate; Dopamine; 4-Hydroxyphenylacetaldehyde; (R)-3-(4-Hydroxyphenyl)lactate; 3,4-Dihydroxyphenylacetaldehyde; 3-(3,4-Dihydroxyphenyl)pyruvate; 5-Carboxy-2-oxohept-3-enedioate; 5,6-Dihydroxyindole-2-carboxylate; 5-Carboxymethyl-2-hydroxymuconate; 3-Amino-3-(4-hydroxyphenyl)propanoate; 2-Hydroxy-5-carboxymethylmuconate semialdehyde; 4-(L-Alanin-3-yl)-2-hydroxy-cis,cis-muconate 6-semialdehyde; 5-(L-Alanin-3-yl)-2-hydroxy-cis,cis-muconate 6-semialdehyde; 4-Hydroxyphenylacetyl-CoA; 2-Hydroxy-3-(4-hydroxyphenyl)propenoate; 3,4-Dihydroxyphenylethyleneglycol; 3,4-Dihydroxymandelaldehyde; 5,6-Dihydroxyindole; Indole-5,6-quinone; 3,4-Dihydroxymandelate; 3-Methoxy-4-hydroxyphenylacetaldehyde; Homovanillate; 3-Methoxy-4-hydroxyphenylglycolaldehyde; 3-Methoxy-4-hydroxymandelate; Gentisate aldehyde; 3-Methoxytyramine; L-Metanephrine; L-Normetanephrine; 3-Hydroxyphenylacetate; 3-Methoxy-4-hydroxyphenylethyleneglycol; 4-Hydroxyphenylacetylglutamic acid; p-Hydroxyphenylacetylglycine; 2-Hydroxyhepta-2,4-dienedioate; 2-Carboxy-2,3-dihydro-5,6-dihydroxyindole; 4-Hydroxyphenylethanol; Salidroside; Stizolobate; Stizolobinate; Hordenine; 2,4-Dihydroxyhept-2-enedioate; 3,4-Dihydroxyphenylpropanoate; Cysteinyldopa; Phaeomelanin; Eumelanin; 5,6-Indolequinone-2-carboxylic acid; (R)-3-(3,4-Dihydroxyphenyl)lactate; Atromentin

Related pathways
Citrate cycle (TCA cycle); Phenylalanine metabolism; Phenylalanine, tyrosine and tryptophan biosynthesis; Pyruvate metabolism; Dioxin degradation; Butanoate metabolism
